Glyoxylate and dicarboxylate metabolism in Bacteroidales bacterium UBA4676
Subsystem of 1950585.0 (lanl/friendlyNets), a genome-scale metabolic model of Bacteroidales bacterium UBA4676. It holds 5 reactions and 5 genes.
The model file names no subsystems; reactions are grouped by the subsystem or pathway that their identifiers have in BiGG, VMH, KEGG or MetaCyc, so a group may be only a fragment of its pathway.

reaction | equation | compartment | EC | gene rule | PMID
rxn01015_c0: hydroxypyruvate aldose-ketose-isomerase | Hydroxypyruvate <=> Tartronate semialdehyde | cytosol | 5.3.1.22 | MDA3821048.1 | -
rxn00006_c0: hydrogen-peroxide:hydrogen-peroxide oxidoreductase | 2 H2O + O2 => 2 H2O2 | cytosol | 1.11.1.21, 1.11.1.6 | MDA3822218.1 | -
rxn00328_c0: 4-hydroxy-2-oxoglutarate glyoxylate-lyase (pyruvate-forming) | 4-Hydroxy-2-oxoglutarate <=> Pyruvate + Glyoxalate | cytosol | 4.1.3.16, 4.1.3.42 | MDA3822013.1 and MDA3822013.1 | -
rxn00371_c0: Formate:NAD+ oxidoreductase | NAD + Formate => NADH + CO2 | cytosol | 1.17.1.9, 1.2.1.2 | MDA3821854.1 | -
rxn00980_c0: 2-Phosphoglycolate phosphohydrolase | 2-Phosphoglycolate + H2O => Glycolate + Phosphate | cytosol | 3.1.3.18 | MDA3822177.1 | -